One subsystem of blankName (saracardoso/Metabolic_Models), a genome-scale metabolic model of Homo sapiens: 33 reactions and 16 genes.

reaction | equation | compartment | EC | gene rule | PMID
MAR01847 | H2O + sulfoglycolithocholate -> glycolithocholate + H+ + sulfate | cytosol | 3.1.6.2 | STS | 1606923, 10049998 Closed in the default model.
MAR01848 | AMP + choloyl-CoA + PPi <-> ATP + cholate + CoA | endoplasmic reticulum | 6.2.1.7 | SLC27A5 or SLC27A2 | 10749848, 10884298, 438652
MAR01875 | cholate [extracellular] + GSH [cytosol] + HCO3- [cytosol] <-> cholate [cytosol] + GSH [extracellular] + HCO3- [extracellular] | several | - | SLC7A9 or SLCO1A2 or SLCO1B3 | 11076394, 11076396, 14579113
MAR01884 | glycocholate [extracellular] + HCO3- [cytosol] + S-glutathionyl-2-4-dinitrobenzene [cytosol] <-> glycocholate [cytosol] + HCO3- [extracellular] + S-glutathionyl-2-4-dinitrobenzene [extracellular] | several | - | SLC7A9 or SLCO1A2 or SLCO1B3 | 11076394, 11076396, 14579113
MAR01868 | ATP [cytosol] + glycocholate [cytosol] + H2O [cytosol] -> ADP [cytosol] + glycocholate [extracellular] + H+ [cytosol] + Pi [cytosol] | several | - | ABCB11 or ABCC3 or ABCC4 or SLC51A or SLC51B or ABCC11 | 12663868, 17404808, 11076396 Closed in the default model.
MAR01862 | glycocholate [extracellular] + Na+ [extracellular] -> glycocholate [cytosol] + Na+ [cytosol] | several | - | SLC10A1 or SLC10A2 | 15297262 Closed in the default model.
MAR01863 | glycocholate [extracellular] + 2 Na+ [extracellular] -> glycocholate [cytosol] + 2 Na+ [cytosol] | several | - | SLC10A1 or SLC10A2 | 11076396, 11819755, 17404808, 6384004 Closed in the default model.
MAR01876 | glycocholate [extracellular] + GSH [cytosol] + HCO3- [cytosol] -> glycocholate [cytosol] + GSH [extracellular] + HCO3- [extracellular] | several | - | SLC7A9 or SLCO1A2 or SLCO1B3 | 11076394, 11076396, 14579113 Closed in the default model.
MAR01886 | chenodiol [extracellular] + glutathionyl-leukotriene C4 [cytosol] + HCO3- [cytosol] <-> chenodiol [cytosol] + glutathionyl-leukotriene C4 [extracellular] + HCO3- [extracellular] | several | - | SLC7A9 or SLCO1A2 or SLCO1B3 | 11076394, 11076396, 14579113
MAR01853 | ATP [cytosol] + chenodiol [cytosol] + H2O [cytosol] -> ADP [cytosol] + chenodiol [extracellular] + H+ [cytosol] + Pi [cytosol] | several | - | ABCC2 or ABCC1 | 14716480, 15209530, 15297262 Closed in the default model.
MAR01864 | chenodiol [extracellular] + 2 Na+ [extracellular] -> chenodiol [cytosol] + 2 Na+ [cytosol] | several | - | SLC10A1 or SLC10A2 | 11076396, 11819755, 17404808, 6384004 Closed in the default model.
MAR01887 | chenodiol [extracellular] + HCO3- [cytosol] + S-glutathionyl-2-4-dinitrobenzene [cytosol] <-> chenodiol [cytosol] + HCO3- [extracellular] + S-glutathionyl-2-4-dinitrobenzene [extracellular] | several | - | SLC7A9 or SLCO1A2 or SLCO1B3 | 11076394, 11076396, 14579113
MAR01888 | chenodiol [extracellular] + HCO3- [cytosol] + S-glutathionyl-ethacrynic acid [cytosol] -> chenodiol [cytosol] + HCO3- [extracellular] + S-glutathionyl-ethacrynic acid [extracellular] | several | - | SLC7A9 or SLCO1A2 or SLCO1B3 | 11076394, 11076396, 14579113 Closed in the default model.
MAR01883 | glutathionyl-leukotriene C4 [cytosol] + glycocholate [extracellular] + HCO3- [cytosol] -> glutathionyl-leukotriene C4 [extracellular] + glycocholate [cytosol] + HCO3- [extracellular] | several | - | SLC7A9 or SLCO1A2 or SLCO1B3 | 11076394, 11076396, 14579113 Closed in the default model.
MAR01885 | glycocholate [extracellular] + HCO3- [cytosol] + S-glutathionyl-ethacrynic acid [cytosol] -> glycocholate [cytosol] + HCO3- [extracellular] + S-glutathionyl-ethacrynic acid [extracellular] | several | - | SLC7A9 or SLCO1A2 or SLCO1B3 | 11076394, 11076396, 14579113 Closed in the default model.
MAR01880 | cholate [extracellular] + glutathionyl-leukotriene C4 [cytosol] + HCO3- [cytosol] -> cholate [cytosol] + glutathionyl-leukotriene C4 [extracellular] + HCO3- [extracellular] | several | - | SLC7A9 or SLCO1A2 or SLCO1B3 | 11076394, 11076396, 14579113 Closed in the default model.
MAR01881 | cholate [extracellular] + HCO3- [cytosol] + S-glutathionyl-2-4-dinitrobenzene [cytosol] -> cholate [cytosol] + HCO3- [extracellular] + S-glutathionyl-2-4-dinitrobenzene [extracellular] | several | - | SLC7A9 or SLCO1A2 or SLCO1B3 | 11076394, 11076396, 14579113 Closed in the default model.
MAR01882 | cholate [extracellular] + HCO3- [cytosol] + S-glutathionyl-ethacrynic acid [cytosol] -> cholate [cytosol] + HCO3- [extracellular] + S-glutathionyl-ethacrynic acid [extracellular] | several | - | SLC7A9 or SLCO1A2 or SLCO1B3 | 11076394, 11076396, 14579113 Closed in the default model.
MAR01896 | ATP [cytosol] + bilirubin-bisglucuronoside [cytosol] + H2O [cytosol] -> ADP [cytosol] + bilirubin-bisglucuronoside [extracellular] + H+ [cytosol] + Pi [cytosol] | several | - | ABCC2 or ABCC1 or ABCC3 | 16983557, 16847695 Closed in the default model.
MAR01865 | 2 Na+ [extracellular] + taurocholate [extracellular] -> 2 Na+ [cytosol] + taurocholate [cytosol] | several | - | SLC10A1 or SLC10A2 | 11076396, 11819755, 17404808, 6384004 Closed in the default model.
MAR01870 | ATP [cytosol] + H2O [cytosol] + taurocholate [cytosol] -> ADP [cytosol] + H+ [cytosol] + Pi [cytosol] + taurocholate [extracellular] | several | - | ABCB11 or ABCC3 or ABCC4 or SLC51A or SLC51B or ABCC11 | 12663868, 17404808, 11076396 Closed in the default model.
MAR01877 | GSH [cytosol] + HCO3- [cytosol] + taurocholate [extracellular] -> GSH [extracellular] + HCO3- [extracellular] + taurocholate [cytosol] | several | - | SLC7A9 or SLCO1A2 or SLCO1B3 | 11076394, 11076396, 14579113 Closed in the default model.
MAR01889 | glutathionyl-leukotriene C4 [cytosol] + HCO3- [cytosol] + taurocholate [extracellular] -> glutathionyl-leukotriene C4 [extracellular] + HCO3- [extracellular] + taurocholate [cytosol] | several | - | SLC7A9 or SLCO1A2 or SLCO1B3 | 11076394, 11076396, 14579113 Closed in the default model.
MAR01890 | HCO3- [cytosol] + S-glutathionyl-2-4-dinitrobenzene [cytosol] + taurocholate [extracellular] -> HCO3- [extracellular] + S-glutathionyl-2-4-dinitrobenzene [extracellular] + taurocholate [cytosol] | several | - | SLC7A9 or SLCO1A2 or SLCO1B3 | 11076394, 11076396, 14579113 Closed in the default model.
MAR01891 | HCO3- [cytosol] + S-glutathionyl-ethacrynic acid [cytosol] + taurocholate [extracellular] -> HCO3- [extracellular] + S-glutathionyl-ethacrynic acid [extracellular] + taurocholate [cytosol] | several | - | SLC7A9 or SLCO1A2 or SLCO1B3 | 11076394, 11076396, 14579113 Closed in the default model.
MAR01866 | 2 Na+ [extracellular] + taurochenodeoxycholate [extracellular] -> 2 Na+ [cytosol] + taurochenodeoxycholate [cytosol] | several | - | SLC10A1 or SLC10A2 | 11076396, 11819755, 17404808, 6384004 Closed in the default model.
MAR01872 | ATP [cytosol] + H2O [cytosol] + taurochenodeoxycholate [cytosol] -> ADP [cytosol] + H+ [cytosol] + Pi [cytosol] + taurochenodeoxycholate [extracellular] | several | - | ABCB11 or ABCC1 or ABCC3 or ABCC4 or SLC51A or SLC51B | 12663868, 17404808, 11076396 Closed in the default model.
MAR01879 | GSH [cytosol] + HCO3- [cytosol] + taurochenodeoxycholate [extracellular] -> GSH [extracellular] + HCO3- [extracellular] + taurochenodeoxycholate [cytosol] | several | - | SLC7A9 or SLCO1A2 or SLCO1B3 | 11076394, 11076396, 14579113 Closed in the default model.
MAR01892 | glutathionyl-leukotriene C4 [cytosol] + HCO3- [cytosol] + taurochenodeoxycholate [extracellular] -> glutathionyl-leukotriene C4 [extracellular] + HCO3- [extracellular] + taurochenodeoxycholate [cytosol] | several | - | SLC7A9 or SLCO1A2 or SLCO1B3 | 11076394, 11076396, 14579113 Closed in the default model.
MAR01893 | HCO3- [cytosol] + S-glutathionyl-2-4-dinitrobenzene [cytosol] + taurochenodeoxycholate [extracellular] -> HCO3- [extracellular] + S-glutathionyl-2-4-dinitrobenzene [extracellular] + taurochenodeoxycholate [cytosol] | several | - | SLC7A9 or SLCO1A2 or SLCO1B3 | 11076394, 11076396, 14579113 Closed in the default model.
MAR01894 | HCO3- [cytosol] + S-glutathionyl-ethacrynic acid [cytosol] + taurochenodeoxycholate [extracellular] -> HCO3- [extracellular] + S-glutathionyl-ethacrynic acid [extracellular] + taurochenodeoxycholate [cytosol] | several | - | SLC7A9 or SLCO1A2 or SLCO1B3 | 11076394, 11076396, 14579113 Closed in the default model.
MAR01867 | glycochenodeoxycholate [extracellular] + 2 Na+ [extracellular] -> glycochenodeoxycholate [cytosol] + 2 Na+ [cytosol] | several | - | SLC10A1 or SLC10A2 | 11076396, 11819755, 17404808, 6384004 Closed in the default model.
MAR01874 | ATP [cytosol] + glycochenodeoxycholate [cytosol] + H2O [cytosol] -> ADP [cytosol] + glycochenodeoxycholate [extracellular] + H+ [cytosol] + Pi [cytosol] | several | - | ABCB11 or ABCC3 or ABCC4 or SLC51A or SLC51B | 12663868, 17404808, 11076396 Closed in the default model.

Genes: STS, SLC27A5, SLC27A2, ABCC2, ABCC1, SLC10A1, SLC10A2, ABCB11, ABCC3, ABCC4, SLC51A, SLC51B, ABCC11, SLC7A9, SLCO1A2, SLCO1B3

Subsystem: Bile acid recycling